AGORA2 Neisseria sicca C2010005502: Unassigned
Organism: Neisseria sicca C2010005502
3 reactions and 2 genes.
Reactions are grouped by the subsystem they have in other AGORA2 strains.

1. ATP:(R)-Glycerate 3-Phosphotransferase Ec:2.7.1.31 (r0339)
   ATP + D-glycerate → 3-Phospho-D-glycerate + ADP + H+  (cytoplasm)
   Genes: DBZ16_RS03415

2. Isocitrate:NADP+ Oxidoreductase (Decarboxylating) Ec:1.1.1.42 (r0422)
   Isocitrate + NADP+ ⇌ oxalatosuccinate(3-) + H+ + NADPH  (cytoplasm)
   Genes: DBZ16_RS14030

3. Oxalosuccinate:NADP+ Oxidoreductase (Decarboxylating) Ec:1.1.1.42 (r0082)
   oxalatosuccinate(3-) + H+ → 2-Oxoglutarate + CO2  (cytoplasm)
   Genes: DBZ16_RS14030